One subsystem of PlantCoreMetabolism v2.0.0 (cropsinsilico/tissue-specific-FBA-models), a genome-scale metabolic model of an organism or community that the file does not name: 6 reactions.

1. THREDEHYD-RXN:Threonine dehydratase, EC 4.3.1.19
   L-Threonine -> NH3 + 2-OXOBUTANOATE  (plastid)

2. ACETOOHBUTSYN-RXN:Acetolactate synthase, EC 2.2.1.6
   2-OXOBUTANOATE + Pyruvate + H+ -> CARBON-DIOXIDE + 2-ACETO-2-HYDROXY-BUTYRATE  (plastid)

3. ACETOOHBUTREDUCTOISOM-RXN:Ketol-acid reductoisomerase, EC 1.1.1.86
   NADPH + 2-ACETO-2-HYDROXY-BUTYRATE + H+ -> 1-KETO-2-METHYLVALERATE + NADP  (plastid)

4. DIHYDROXYMETVALDEHYDRAT-RXN:Dihydroxy-acid dehydratase, EC 4.2.1.9
   1-KETO-2-METHYLVALERATE -> H2O + 2-KETO-3-METHYL-VALERATE  (plastid)

5. BRANCHED-CHAINAMINOTRANSFERILEU-RXN:Branched-chain amino acid aminotransferase, EC 2.6.1.42
   2-KETOGLUTARATE + L-Isoleucine <-> L-Glutamate + 2-KETO-3-METHYL-VALERATE  (plastid)

6. BRANCHED-CHAINAMINOTRANSFERILEU-RXN:Branched-chain amino acid aminotransferase, EC 2.6.1.42
   L-Isoleucine + 2-KETOGLUTARATE <-> L-Glutamate + 2-KETO-3-METHYL-VALERATE  (mitochondrion)

Subsystem: isoleucinebiosynthesisI(fromthreonine)